One subsystem of Path2Models BMID000000141166, a genome-scale metabolic model of Helicobacter pylori (strain SJM180): 8 reactions and 7 genes.
The model assigns no subsystems; reactions are grouped by the KEGG pathway of their KEGG reaction, so a group may be only a fragment of its pathway. Arrows are two-way because the pipeline did not curate directions.

reaction | equation | compartment | EC | gene rule | PMID
pyridoxine 5'-phosphate synthase | H(+) + 2 H2O + pyridoxine 5'-phosphate(2-) + phosphate ⇌ 3-ammonio-2-oxopropyl phosphate(1-) + 1-deoxy-D-xylulose 5-phosphate(2-) | intracellular | 2.6.99.2 | HPSJM_08170 or MetaCyc_GH29_1614_MONOMER | -
R07406 | 2 H(+) + (2S)-2-amino-3-oxo-4-(phosphonatooxy)butanoate ⇌ 3-ammonio-2-oxopropyl phosphate(1-) + CO(2) | intracellular | 1.1.1.262 | - | -
Pyridoxine 5-phosphate:oxygen oxidoreductase | dioxygen + pyridoxine 5'-phosphate(2-) ⇌ pyridoxal 5'-phosphate + hydrogen peroxide | intracellular | 1.4.3.5 | - | -
O-Phospho-4-hydroxy-L-threonine phospho-lyase (adding water) | H2O + 4-(phosphonooxy)-L-threonine ⇌ 4-hydroxy-L-threonine + phosphate | intracellular | 4.2.3.1 | HPSJM_00555 | -
NAD-dependent threonine 4-phosphate dehydrogenase | 2 H(+) + NADH(2-) + (2S)-2-amino-3-oxo-4-(phosphonatooxy)butanoate ⇌ 4-(phosphonooxy)-L-threonine + NAD(+) | intracellular | 1.1.1.262 | HPSJM_08175 or MetaCyc_GH29_1615_MONOMER | -
4-phospho-D-erythronate:NAD+ 2-oxidoreductase | H(+) + NADH(2-) + (R)-3-hydroxy-2-oxo-4-(phosphonatoooxy)butanoate ⇌ 4-O-phosphonato-D-erythronate(3-) + NAD(+) | intracellular | 1.1.1.290 | MetaCyc_GH29_1025_MONOMER | -
D-erythrose 4-phosphate:NAD+ oxidoreductase | H2O + D-erythrose 4-phosphate(2-) + NAD(+) ⇌ 2 H(+) + NADH(2-) + 4-O-phosphonato-D-erythronate(3-) | intracellular | 1.2.1.72 | MetaCyc_GH29_925_MONOMER | -
O-Phospho-4-hydroxy-L-threonine:2-oxoglutarate aminotransferase | 2-oxoglutarate + 4-(phosphonooxy)-L-threonine ⇌ (R)-3-hydroxy-2-oxo-4-(phosphonatoooxy)butanoate + L-glutamate | intracellular | 2.6.1.52 | - | -

Subsystem: Vitamin B6 metabolism